One subsystem of Mus musculus (alejandrocs98/masters-thesis), a genome-scale metabolic model of Mus musculus: 239 reactions and 60 genes (part 2 of 2).

reaction | equation | compartment | EC | gene rule | PMID
Long-Chain-Fatty-Acid Coenzyme A Ligase | Nonadecanoic Acid + ATP + CoA → Nonadecanoyl Coenzyme A + AMP + Diphosphate | cytoplasm | - | Acsl4 or Acsbg1 or Acsl3 or Acsbg2 or Slc27a2 or Acsl1 or Acsl6 or Acsl5 | -
Very-Long-Chain 3-Oxoacyl Coenzyme A Synthase | Nonadecanoyl Coenzyme A + H+ + Malonyl Coenzyme A → 3-Oxoheneicosanoyl Coenzyme A + CO2 + CoA | cytoplasm | - | Elovl5 or Elovl1 or Elovl4 or Elovl3 or Elovl7 or Elovl6 or Elovl2 | -
Very-Long-Chain 3-Oxoacyl Coenzyme A Reductase | 3-Oxoheneicosanoyl Coenzyme A + H+ + NADPH → 3-Hydroxyheneicosanoyl Coenzyme A + NADP+ | cytoplasm | - | Hsd17b12 | -
Very-Long-Chain (3R)-3-Hydroxyacyl Coenzyme A Dehydratase | 3-Hydroxyheneicosanoyl Coenzyme A → (2E)-Heneicosenoyl Coenzyme A + H2O | cytoplasm | - | Hacd3 or Higd2a or Hacd1 or Hacd4 or Hacd2 | -
Very-Long-Chain Enoyl Coenzyme A Reductase | (2E)-Heneicosenoyl Coenzyme A + H+ + NADPH → Heneicosanoyl Coenzyme A + NADP+ | cytoplasm | - | Tecr or Tecrl | -
Very-Long-Chain 3-Oxoacyl Coenzyme A Synthase | Heneicosanoyl Coenzyme A + H+ + Malonyl Coenzyme A → 3-Oxotricosanoyl Coenzyme A + CO2 + CoA | cytoplasm | - | Elovl5 or Elovl1 or Elovl4 or Elovl3 or Elovl7 or Elovl6 or Elovl2 | -
Very-Long-Chain 3-Oxoacyl Coenzyme A Reductase | 3-Oxotricosanoyl Coenzyme A + H+ + NADPH → 3-Hydroxytricosanoyl Coenzyme A + NADP+ | cytoplasm | - | Hsd17b12 | -
Very-Long-Chain (3R)-3-Hydroxyacyl Coenzyme A Dehydratase | 3-Hydroxytricosanoyl Coenzyme A → (2E)-Tricosenoyl Coenzyme A + H2O | cytoplasm | - | Hacd3 or Higd2a or Hacd1 or Hacd4 or Hacd2 | -
Very-Long-Chain Enoyl Coenzyme A Reductase | (2E)-Tricosenoyl Coenzyme A + H+ + NADPH → Tricosanoyl Coenzyme A + NADP+ | cytoplasm | - | Tecr | -
Long-Chain-Fatty-Acid Coenzyme A Ligase | 13Z-Eicosenoic Acid + ATP + CoA → 13Z-Eicosenoyl Coenzyme A + AMP + Diphosphate | cytoplasm | - | Acsl4 or Acsbg1 or Acsl3 or Acsbg2 or Slc27a2 or Acsl1 or Acsl6 or Acsl5 | -
Long-Chain-Fatty-Acid Coenzyme A Ligase | 9Z-Eicosenoic Acid + ATP + CoA → 9Z-Eicosenoyl Coenzyme A + AMP + Diphosphate | cytoplasm | - | Acsl4 or Acsbg1 or Acsl3 or Acsbg2 or Slc27a2 or Acsl1 or Acsl6 or Acsl5 | -
Long-Chain-Fatty-Acid Coenzyme A Ligase | 8Z,11Z-Eicosadienoic Acid + ATP + CoA → 8Z,11Z-Eicosadienoyl Coenzyme A + AMP + Diphosphate | cytoplasm | - | Acsl4 or Acsbg1 or Acsl3 or Acsbg2 or Slc27a2 or Acsl1 or Acsl6 or Acsl5 | -
Long-Chain-Fatty-Acid Coenzyme A Ligase | 5Z,8Z,11Z-Eicosatrienoic Acid + ATP + CoA → 5Z,8Z,11Z-Eicosatrienoyl Coenzyme A + AMP + H+ + Diphosphate | cytoplasm | - | Acsl4 or Acsbg1 or Acsl3 or Acsbg2 or Slc27a2 or Acsl1 or Acsl6 or Acsl5 | -
Long-Chain-Fatty-Acid Coenzyme A Ligase | Heneicosanoic Acid + ATP + CoA → Heneicosanoyl Coenzyme A + AMP + Diphosphate | cytoplasm | - | Acsl4 or Acsbg1 or Acsl3 or Acsbg2 or Slc27a2 or Acsl1 or Acsl6 or Acsl5 | -
Long-Chain-Fatty-Acid Coenzyme A Ligase | 11Z-Docosenoic Acid + ATP + CoA → 11Z-Docosenoyl Coenzyme A + AMP + Diphosphate | cytoplasm | - | Acsl4 or Acsbg1 or Acsl3 or Acsbg2 or Slc27a2 or Acsl1 or Acsl6 or Acsl5 | -
Long-Chain-Fatty-Acid Coenzyme A Ligase | Tricosanoic Acid + ATP + CoA → Tricosanoyl Coenzyme A + AMP + Diphosphate | cytoplasm | - | Acsl4 or Acsbg1 or Acsl3 or Acsbg2 or Slc27a2 or Acsl1 or Acsl6 or Acsl5 | -
Long-Chain-Fatty-Acid Coenzyme A Ligase | 17Z-Hexacosenoic Acid + ATP + CoA → 17Z-Hexacosenoyl Coenzyme A + AMP + Diphosphate | cytoplasm | - | Acsl4 or Acsbg1 or Acsl3 or Acsbg2 or Slc27a2 or Acsl1 or Acsl6 or Acsl5 | -
Long-Chain-Fatty-Acid Coenzyme A Ligase | 11Z,14Z,17Z-Eicosatrienoic Acid + ATP + CoA → 11Z,14Z,17Z-Eicosatrienoyl Coenzyme A + AMP + Diphosphate | cytoplasm | - | Acsl4 or Acsbg1 or Acsl3 or Acsbg2 or Slc27a2 or Acsl1 or Acsl6 or Acsl5 | -
Very-Long-Chain 3-Oxoacyl Coenzyme A Synthase | 11Z,14Z,17Z-Eicosatrienoyl Coenzyme A + H+ + Malonyl Coenzyme A → 3-Oxo-Docosa-13,16,19-All-Cis-Trienoyl Coenzyme A + CO2 + CoA | cytoplasm | - | Elovl5 or Elovl1 or Elovl4 or Elovl3 or Elovl7 or Elovl6 or Elovl2 | -
Very-Long-Chain 3-Oxoacyl Coenzyme A Reductase | 3-Oxo-Docosa-13,16,19-All-Cis-Trienoyl Coenzyme A + H+ + NADPH → 3(S)-Hydroxy-Docosa-13,16,19-All-Cis-Trienoyl Coenzyme A + NADP+ | cytoplasm | - | Hsd17b12 | -
Very-Long-Chain (3R)-3-Hydroxyacyl Coenzyme A Dehydratase | 3(S)-Hydroxy-Docosa-13,16,19-All-Cis-Trienoyl Coenzyme A → Trans,Cis,Cis,Cis-2,13,16,19-Docosatetraenoyl Coenzyme A + H2O | cytoplasm | - | Hacd3 or Higd2a or Hacd1 or Hacd4 or Hacd2 | -
Very-Long-Chain Enoyl Coenzyme A Reductase | Trans,Cis,Cis,Cis-2,13,16,19-Docosatetraenoyl Coenzyme A + H+ + NADPH → 13Z,16Z,19Z-Docosatrienoyl Coenzyme A + NADP+ | cytoplasm | - | Tecr or Tecrl | -
Long-Chain-Fatty-Acid Coenzyme A Ligase | 13Z,16Z,19Z-Docosatrienoic Acid + ATP + CoA → 13Z,16Z,19Z-Docosatrienoyl Coenzyme A + AMP + Diphosphate | cytoplasm | - | Acsl4 or Acsbg1 or Acsl3 or Acsbg2 or Slc27a2 or Acsl1 or Acsl6 or Acsl5 | -
Long-Chain-Fatty-Acid Coenzyme A Ligase | 10Z,13Z,16Z,19Z-Docosatetraenoic Acid + ATP + CoA → 10Z,13Z,16Z,19Z-Docosatetraenoyl Coenzyme A + AMP + Diphosphate | cytoplasm | - | Acsl4 or Acsbg1 or Acsl3 or Acsbg2 or Slc27a2 or Acsl1 or Acsl6 or Acsl5 | -
Long-Chain-Fatty-Acid Coenzyme A Ligase | 12Z,15Z,18Z,21Z-Tetracosatetraenoic Acid + ATP + CoA → 12Z,15Z,18Z,21Z-Tetracosatetraenoyl Coenzyme A + AMP + Diphosphate | cytoplasm | - | Acsl4 or Acsbg1 or Acsl3 or Acsbg2 or Slc27a2 or Acsl1 or Acsl6 or Acsl5 | -
Long-Chain-Fatty-Acid Coenzyme A Ligase | 11Z,14Z-Eicosadienoic Acid + ATP + CoA → (11Z,14Z)-Icosadienoyl Coenzyme A + AMP + Diphosphate | cytoplasm | - | Acsl4 or Acsbg1 or Acsl3 or Acsbg2 or Slc27a2 or Acsl1 or Acsl6 or Acsl5 | -
Very-Long-Chain 3-Oxoacyl Coenzyme A Synthase | (11Z,14Z)-Icosadienoyl Coenzyme A + H+ + Malonyl Coenzyme A → 3-Oxodocasa-Cis,Cis-13,16-Dienoyl Coenzyme A + CO2 + CoA | cytoplasm | - | Elovl5 or Elovl1 or Elovl4 or Elovl3 or Elovl7 or Elovl6 or Elovl2 | -
Very-Long-Chain 3-Oxoacyl Coenzyme A Reductase | 3-Oxodocasa-Cis,Cis-13,16-Dienoyl Coenzyme A + H+ + NADPH → (3S)-Hydroxy-Docasa-Cis,Cis-13,16-Dienoyl Coenzyme A + NADP+ | cytoplasm | - | Hsd17b12 | -
Very-Long-Chain (3R)-3-Hydroxyacyl Coenzyme A Dehydratase | (3S)-Hydroxy-Docasa-Cis,Cis-13,16-Dienoyl Coenzyme A → Trans,Cis,Cis-2,13,16-Docasatrienoyl Coenzyme A + H2O | cytoplasm | - | Hacd3 or Higd2a or Hacd1 or Hacd4 or Hacd2 | -
Very-Long-Chain Enoyl Coenzyme A Reductase | Trans,Cis,Cis-2,13,16-Docasatrienoyl Coenzyme A + H+ + NADPH → 13Z,16Z-Docosadienoyl Coenzyme A + NADP+ | cytoplasm | - | Tecr or Tecrl | -
Long-Chain-Fatty-Acid Coenzyme A Ligase | 13Z,16Z-Docosadienoic Acid + ATP + CoA → 13Z,16Z-Docosadienoyl Coenzyme A + AMP + Diphosphate | cytoplasm | - | Acsl4 or Acsbg1 or Acsl3 or Acsbg2 or Slc27a2 or Acsl1 or Acsl6 or Acsl5 | -
Long-Chain-Fatty-Acid Coenzyme A Ligase | 10Z,13Z,16Z-Docosatriynoic Acid + ATP + CoA → 10Z,13Z,16Z-Docosatrienoyl Coenzyme A + AMP + Diphosphate | cytoplasm | - | Acsl4 or Acsbg1 or Acsl3 or Acsbg2 or Slc27a2 or Acsl1 or Acsl6 or Acsl5 | -
Very-Long-Chain 3-Oxoacyl Coenzyme A Synthase | H+ + Heptadecanoyl Coenzyme A + Malonyl Coenzyme A → 3-Oxononadecanoyl Coenzyme A + CO2 + CoA | cytoplasm | - | Elovl5 or Elovl1 or Elovl4 or Elovl3 or Elovl7 or Elovl6 or Elovl2 | -
Very-Long-Chain 3-Oxoacyl Coenzyme A Reductase | 3-Oxononadecanoyl Coenzyme A + H+ + NADPH → 3-Hydroxynonadecanoyl Coenzyme A + NADP+ | cytoplasm | - | Hsd17b12 | -
Very-Long-Chain (3R)-3-Hydroxyacyl Coenzyme A Dehydratase | 3-Hydroxynonadecanoyl Coenzyme A → (2E)-Nonadecenoyl Coenzyme A + H2O | cytoplasm | - | Hacd3 or Higd2a or Hacd1 or Hacd4 or Hacd2 | -
Very-Long-Chain Enoyl Coenzyme A Reductase | (2E)-Nonadecenoyl Coenzyme A + H+ + NADPH → Nonadecanoyl Coenzyme A + NADP+ | cytoplasm | - | Tecr or Tecrl | -
Stearoyl Coenzyme A 9-Desaturase | H+ + Heptadecanoyl Coenzyme A + NADPH + Oxygen → 10Z-Heptadecenoyl Coenzyme A + 2 H2O + NADP+ | cytoplasm | - | Scd1 or Gm8091 | -
Stearoyl Coenzyme A 9-Desaturase | H+ + Heptadecanoyl Coenzyme A + NADPH + Oxygen → 9Z-Heptadecenoyl Coenzyme A + 2 H2O + NADP+ | cytoplasm | - | Scd1 or Gm8091 | -
Linoleoyl Coenzyme A, Ferrocytochrome B5:Oxygen Oxidoreductase (6, 7 Cis-Dehydrogenating) | H+ + Linoleic Coenzyme A + NADPH + Oxygen → 2 H2O + Gamma-Linolenoyl Coenzyme A + NADP+ | cytoplasm | - | Fads2 or Fads1 or Fads3 | -
HMR 2374 | 3-Oxo-Dihomo-Gama-Linolenoyl Coenzyme A + H+ + NADPH → 3(S)-Hydroxy-Dihomo-Gama-Linolenoyl Coenzyme A + NADP+ | cytoplasm | - | - | -
HMR 2376 | 3(S)-Hydroxy-Dihomo-Gama-Linolenoyl Coenzyme A → Trans-2-Cis,Cis,Cis-8,11,14-Eicosatetraenoyl Coenzyme A + H2O | cytoplasm | - | - | -
HMR 2391 | 2E,7Z,10Z,13Z,16Z-Docosapentaenoyl Coenzyme A + H+ + NADPH → Adrenoyl Coenzyme A + NADP+ | cytoplasm | - | - | -
HMR 2403 | H+ + NADPH + Oxygen + (9Z,12Z,15Z,18Z)-Tetracosatetraenoyl Coenzyme A → 2 H2O + NADP+ + Tetracosa-6,9,12,15,18-All-Cis-Pentaenoyl Coenzyme A | cytoplasm | - | - | -
HMR 2472 | H+ + Alpha-Linolenoyl Coenzyme A + NADPH + Oxygen → 2 H2O + NADP+ + Stearidonoyl Coenzyme A | cytoplasm | - | Fads2 or Fads1 or Fads3 | -
Very-Long-Chain 3-Oxoacyl Coenzyme A Synthase | H+ + Alpha-Linolenoyl Coenzyme A + Malonyl Coenzyme A → 3-Oxoeicosa-Cis,Cis,Cis-11,14,17-Trienoyl Coenzyme A + CO2 + CoA | cytoplasm | - | Elovl5 or Elovl1 or Elovl4 or Elovl3 or Elovl7 or Elovl6 or Elovl2 | -
Very-Long-Chain 3-Oxoacyl Coenzyme A Reductase | 3-Oxoeicosa-Cis,Cis,Cis-11,14,17-Trienoyl Coenzyme A + H+ + NADPH → (3S)-Hydroxy-Eicosa-Cis,Cis,Cis-11,14,17-Trienoyl Coenzyme A + NADP+ | cytoplasm | - | Hsd17b12 | -
Very-Long-Chain (3R)-3-Hydroxyacyl Coenzyme A Dehydratase | (3S)-Hydroxy-Eicosa-Cis,Cis,Cis-11,14,17-Trienoyl Coenzyme A → Trans,Cis,Cis,Cis-2,11,14,17-Eicosatetraenoyl Coenzyme A + H2O | cytoplasm | - | Hacd3 or Higd2a or Hacd1 or Hacd4 or Hacd2 | -
Very-Long-Chain Enoyl Coenzyme A Reductase | Trans,Cis,Cis,Cis-2,11,14,17-Eicosatetraenoyl Coenzyme A + H+ + NADPH → 11Z,14Z,17Z-Eicosatrienoyl Coenzyme A + NADP+ | cytoplasm | - | Tecr or Tecrl | -
HMR 2560 | 15R-Hydroxy-5Z,8Z,11Z,13E,17Z-Eicosapentaenoic Acid + H2O ⇌ 15(S)-Hydroperoxy-Epe + 2 H+ | cytoplasm | - | - | -
HMR 2558 | 15(S)-Hydroperoxy-Epe + 2 H+ → 15S-Hydroperoxyeicosatetraenoate | cytoplasm | - | - | -
HMR 2571 | 15R-Hydroxy-5Z,8Z,11Z,13E,17Z-Eicosapentaenoic Acid + H2O ⇌ 15(S)-Hydroperoxy-Epe + 2 H+ | endoplasmic_reticulum | - | - | -
Prostaglandin-Endoperoxide Synthase | H+ + NADPH + 2 Oxygen + Timnodonic Acid C20:5, N-3 → Prostaglandin H3 + H2O + NADP+ | cytoplasm | - | Ptgs2 or Ptgs1 or Tbcb | -
Long-Chain-Fatty-Acid Coenzyme A Ligase | ATP + CoA + Dodecanoic Acid → AMP + Lauroyl Coenzyme A + Diphosphate | endoplasmic_reticulum | - | Acsl4 or Acsbg1 or Acsl3 or Acsbg2 or Slc27a2 or Acsl1 or Acsl6 or Acsl5 | -
Long-Chain-Fatty-Acid Coenzyme A Ligase | Tridecanoic Acid + ATP + CoA → Tridecanoyl Coenzyme A + AMP + Diphosphate | endoplasmic_reticulum | - | Acsl4 or Acsbg1 or Acsl3 or Acsbg2 or Slc27a2 or Acsl1 or Acsl6 or Acsl5 | -
Long-Chain-Fatty-Acid Coenzyme A Ligase | ATP + CoA + Tetradecanoic Acid → AMP + Diphosphate + Myristoyl Coenzyme A | endoplasmic_reticulum | - | Acsl4 or Acsbg1 or Acsl3 or Acsbg2 or Slc27a2 or Acsl1 or Acsl6 or Acsl5 | -
Long-Chain-Fatty-Acid Coenzyme A Ligase | 5Z-Tetradecenoic Acid + ATP + CoA → 5Z-Tetradecenoyl Coenzyme A + AMP + Diphosphate | endoplasmic_reticulum | - | Acsl4 or Acsbg1 or Acsl3 or Acsbg2 or Slc27a2 or Acsl1 or Acsl6 or Acsl5 | -
Long-Chain-Fatty-Acid Coenzyme A Ligase | ATP + CoA + 9E-Tetradecenoic Acid (N-C14:1) → 9E-Tetradecenoyl Coenzyme A + AMP + Diphosphate | endoplasmic_reticulum | - | Acsl4 or Acsbg1 or Acsl3 or Acsbg2 or Slc27a2 or Acsl1 or Acsl6 or Acsl5 | -
Long-Chain-Fatty-Acid Coenzyme A Ligase | 7Z-Tetradecenoic Acid + ATP + CoA → Cis-Myrist-7-Enoyl Coenzyme A + AMP + Diphosphate | endoplasmic_reticulum | - | Acsl4 or Acsbg1 or Acsl3 or Acsbg2 or Slc27a2 or Acsl1 or Acsl6 or Acsl5 | -
Long-Chain-Fatty-Acid Coenzyme A Ligase | ATP + CoA + Pentadecanoic Acid → AMP + Diphosphate + Pentadecanoyl Coenzyme A | endoplasmic_reticulum | - | Acsl4 or Acsbg1 or Acsl3 or Acsbg2 or Slc27a2 or Acsl1 or Acsl6 or Acsl5 | -
Long-Chain-Fatty-Acid Coenzyme A Ligase | 7Z-Hexadecenoic Acid + ATP + CoA → 7Z-Hexadecenoyl Coenzyme A + AMP + Diphosphate | endoplasmic_reticulum | - | Acsl4 or Acsbg1 or Acsl3 or Acsbg2 or Slc27a2 or Acsl1 or Acsl6 or Acsl5 | -
Long-Chain-Fatty-Acid Coenzyme A Ligase | ATP + CoA + Margaric Acid → AMP + Heptadecanoyl Coenzyme A + Diphosphate | endoplasmic_reticulum | - | Acsl4 or Acsbg1 or Acsl3 or Acsbg2 or Slc27a2 or Acsl1 or Acsl6 or Acsl5 | -
Long-Chain-Fatty-Acid Coenzyme A Ligase | 10Z-Heptadecenoic Acid + ATP + CoA → 10Z-Heptadecenoyl Coenzyme A + AMP + Diphosphate | endoplasmic_reticulum | - | Acsl4 or Acsbg1 or Acsl3 or Acsbg2 or Slc27a2 or Acsl1 or Acsl6 or Acsl5 | -
Long-Chain-Fatty-Acid Coenzyme A Ligase | 9Z-Heptadecenoic Acid + ATP + CoA → 9Z-Heptadecenoyl Coenzyme A + AMP + Diphosphate | endoplasmic_reticulum | - | Acsl4 or Acsbg1 or Acsl3 or Acsbg2 or Slc27a2 or Acsl1 or Acsl6 or Acsl5 | -
Long-Chain-Fatty-Acid Coenzyme A Ligase | ATP + CoA + (9E)-Octadecenoic Acid → 9E-Octadecenoic Acid + AMP + Diphosphate | endoplasmic_reticulum | - | Acsl4 or Acsbg1 or Acsl3 or Acsbg2 or Slc27a2 or Acsl1 or Acsl6 or Acsl5 | -
Long-Chain-Fatty-Acid Coenzyme A Ligase | 13Z-Octadecenoic Acid + ATP + CoA → 13Z-Octadecenoyl Coenzyme A + AMP + Diphosphate | endoplasmic_reticulum | - | Acsl4 or Acsbg1 or Acsl3 or Acsbg2 or Slc27a2 or Acsl1 or Acsl6 or Acsl5 | -
Long-Chain-Fatty-Acid Coenzyme A Ligase | ATP + CoA + Vaccenic Acid → AMP + Diphosphate + 11Z-Octadecenoyl Coenzyme A | endoplasmic_reticulum | - | Acsl4 or Acsbg1 or Acsl3 or Acsbg2 or Slc27a2 or Acsl1 or Acsl6 or Acsl5 | -
Long-Chain-Fatty-Acid Coenzyme A Ligase | ATP + CoA + Linoelaidic Acid (All Trans C18:2) → AMP + (6Z,9Z)-Octadecadienoyl Coenzyme A + Diphosphate | endoplasmic_reticulum | - | Acsl4 or Acsbg1 or Acsl3 or Acsbg2 or Slc27a2 or Acsl1 or Acsl6 or Acsl5 | -
Long-Chain-Fatty-Acid Coenzyme A Ligase | Nonadecanoic Acid + ATP + CoA → Nonadecanoyl Coenzyme A + AMP + Diphosphate | endoplasmic_reticulum | - | Acsl4 or Acsbg1 or Acsl3 or Acsbg2 or Slc27a2 or Acsl1 or Acsl6 or Acsl5 | -
Long-Chain-Fatty-Acid Coenzyme A Ligase | Arachidic Acid + ATP + CoA → AMP + Arachidoyl Coenzyme A + Diphosphate | endoplasmic_reticulum | - | Acsl4 or Acsbg1 or Acsl3 or Acsbg2 or Slc27a2 or Acsl1 or Acsl6 or Acsl5 | -
Long-Chain-Fatty-Acid Coenzyme A Ligase | 11-Cis-Eicosenoate + ATP + CoA → 11Z-Eicosenoyl Coenzyme A + AMP + Diphosphate | endoplasmic_reticulum | - | Acsl4 or Acsbg1 or Acsl3 or Acsbg2 or Slc27a2 or Acsl1 or Acsl6 or Acsl5 | -
Long-Chain-Fatty-Acid Coenzyme A Ligase | 13Z-Eicosenoic Acid + ATP + CoA → 13Z-Eicosenoyl Coenzyme A + AMP + Diphosphate | endoplasmic_reticulum | - | Acsl4 or Acsbg1 or Acsl3 or Acsbg2 or Slc27a2 or Acsl1 or Acsl6 or Acsl5 | -
Long-Chain-Fatty-Acid Coenzyme A Ligase | 9Z-Eicosenoic Acid + ATP + CoA → 9Z-Eicosenoyl Coenzyme A + AMP + Diphosphate | endoplasmic_reticulum | - | Acsl4 or Acsbg1 or Acsl3 or Acsbg2 or Slc27a2 or Acsl1 or Acsl6 or Acsl5 | -
Long-Chain-Fatty-Acid Coenzyme A Ligase | 8Z,11Z-Eicosadienoic Acid + ATP + CoA → 8Z,11Z-Eicosadienoyl Coenzyme A + AMP + Diphosphate | endoplasmic_reticulum | - | Acsl4 or Acsbg1 or Acsl3 or Acsbg2 or Slc27a2 or Acsl1 or Acsl6 or Acsl5 | -
Long-Chain-Fatty-Acid Coenzyme A Ligase | 5Z,8Z,11Z-Eicosatrienoic Acid + ATP + CoA → 5Z,8Z,11Z-Eicosatrienoyl Coenzyme A + AMP + H+ + Diphosphate | endoplasmic_reticulum | - | Acsl4 or Acsbg1 or Acsl3 or Acsbg2 or Slc27a2 or Acsl1 or Acsl6 or Acsl5 | -
Long-Chain-Fatty-Acid Coenzyme A Ligase | Heneicosanoic Acid + ATP + CoA → Heneicosanoyl Coenzyme A + AMP + Diphosphate | endoplasmic_reticulum | - | Acsl4 or Acsbg1 or Acsl3 or Acsbg2 or Slc27a2 or Acsl1 or Acsl6 or Acsl5 | -
Long-Chain-Fatty-Acid Coenzyme A Ligase | ATP + CoA + Docosanoic Acid → AMP + Docosanoyl Coenzyme A + Diphosphate | endoplasmic_reticulum | - | Acsl4 or Acsbg1 or Acsl3 or Acsbg2 or Slc27a2 or Acsl1 or Acsl6 or Acsl5 | -
Long-Chain-Fatty-Acid Coenzyme A Ligase | ATP + CoA + 13-Docosenoate → Docosenoyl Coenzyme A + AMP + Diphosphate | endoplasmic_reticulum | - | Acsl4 or Acsbg1 or Acsl3 or Acsbg2 or Slc27a2 or Acsl1 or Acsl6 or Acsl5 | -
Long-Chain-Fatty-Acid Coenzyme A Ligase | 11Z-Docosenoic Acid + ATP + CoA → 11Z-Docosenoyl Coenzyme A + AMP + Diphosphate | endoplasmic_reticulum | - | Acsl4 or Acsbg1 or Acsl3 or Acsbg2 or Slc27a2 or Acsl1 or Acsl6 or Acsl5 | -
Long-Chain-Fatty-Acid Coenzyme A Ligase | Tricosanoic Acid + ATP + CoA → Tricosanoyl Coenzyme A + AMP + Diphosphate | endoplasmic_reticulum | - | Acsl4 or Acsbg1 or Acsl3 or Acsbg2 or Slc27a2 or Acsl1 or Acsl6 or Acsl5 | -
Long-Chain-Fatty-Acid Coenzyme A Ligase | ATP + CoA + Lignocerate → AMP + Diphosphate + Tetracosanoyl Coenzyme A | endoplasmic_reticulum | - | Acsl4 or Acsbg1 or Acsl3 or Acsbg2 or Slc27a2 or Acsl1 or Acsl6 or Acsl5 | -
Long-Chain-Fatty-Acid Coenzyme A Ligase | ATP + CoA + Nervonic Acid → AMP + Cis-15-Tetracosenoyl Coenzyme A + Diphosphate | endoplasmic_reticulum | - | Acsl4 or Acsbg1 or Acsl3 or Acsbg2 or Slc27a2 or Acsl1 or Acsl6 or Acsl5 | -
Long-Chain-Fatty-Acid Coenzyme A Ligase | ATP + CoA + Cerotic Acid → AMP + Hexacosanoyl Coenzyme A + Diphosphate | endoplasmic_reticulum | - | Acsl4 or Acsbg1 or Acsl3 or Acsbg2 or Slc27a2 or Acsl1 or Acsl6 or Acsl5 | -
Long-Chain-Fatty-Acid Coenzyme A Ligase | 17Z-Hexacosenoic Acid + ATP + CoA → 17Z-Hexacosenoyl Coenzyme A + AMP + Diphosphate | endoplasmic_reticulum | - | Acsl4 or Acsbg1 or Acsl3 or Acsbg2 or Slc27a2 or Acsl1 or Acsl6 or Acsl5 | -
Long-Chain-Fatty-Acid Coenzyme A Ligase | ATP + CoA + Stearidonic Acid C18:4, N-3 → AMP + Diphosphate + Stearidonoyl Coenzyme A | endoplasmic_reticulum | - | Acsl4 or Acsbg1 or Acsl3 or Acsbg2 or Slc27a2 or Acsl1 or Acsl6 or Acsl5 | -
Long-Chain-Fatty-Acid Coenzyme A Ligase | ATP + CoA + Omega-3-Arachidonic Acid → AMP + (8Z,11Z,14Z,17Z)-Eicosatetraenoyl Coenzyme A + Diphosphate | endoplasmic_reticulum | - | Acsl4 or Acsbg1 or Acsl3 or Acsbg2 or Slc27a2 or Acsl1 or Acsl6 or Acsl5 | -
Long-Chain-Fatty-Acid Coenzyme A Ligase | ATP + Docosapentaenoic Acid + CoA → AMP + Docosa-7,10,13,16,19-All-Cis-Pentaenoyl Coenzyme A + Diphosphate | endoplasmic_reticulum | - | Acsl4 or Acsbg1 or Acsl3 or Acsbg2 or Slc27a2 or Acsl1 or Acsl6 or Acsl5 | -
Long-Chain-Fatty-Acid Coenzyme A Ligase | ATP + CoA + 9Z,12Z,15Z,18Z,21Z-Tetracosapentaenoic Acid → AMP + Diphosphate + (9Z,12Z,15Z,18Z,21Z)-Tetracosapentaenoyl Coenzyme A | endoplasmic_reticulum | - | Acsl4 or Acsbg1 or Acsl3 or Acsbg2 or Slc27a2 or Acsl1 or Acsl6 or Acsl5 | -
Long-Chain-Fatty-Acid Coenzyme A Ligase | ATP + CoA + Cervonic Acid, C22:6 N-3 → AMP + Cervonyl Coenzyme A + Diphosphate | endoplasmic_reticulum | - | Acsl4 or Acsbg1 or Acsl3 or Acsbg2 or Slc27a2 or Acsl1 or Acsl6 or Acsl5 | -
Long-Chain-Fatty-Acid Coenzyme A Ligase | 11Z,14Z,17Z-Eicosatrienoic Acid + ATP + CoA → 11Z,14Z,17Z-Eicosatrienoyl Coenzyme A + AMP + Diphosphate | endoplasmic_reticulum | - | Acsl4 or Acsbg1 or Acsl3 or Acsbg2 or Slc27a2 or Acsl1 or Acsl6 or Acsl5 | -
Long-Chain-Fatty-Acid Coenzyme A Ligase | 13Z,16Z,19Z-Docosatrienoic Acid + ATP + CoA → 13Z,16Z,19Z-Docosatrienoyl Coenzyme A + AMP + Diphosphate | endoplasmic_reticulum | - | Acsl4 or Acsbg1 or Acsl3 or Acsbg2 or Slc27a2 or Acsl1 or Acsl6 or Acsl5 | -
Long-Chain-Fatty-Acid Coenzyme A Ligase | ATP + CoA + Dihomo-Gamma-Linolenate → AMP + Dihomo-Gamma-Linolenyl Coenzyme A + Diphosphate | endoplasmic_reticulum | - | Acsl4 or Acsbg1 or Acsl3 or Acsbg2 or Slc27a2 or Acsl1 or Acsl6 or Acsl5 | -
Long-Chain-Fatty-Acid Coenzyme A Ligase | Adrenic Acid + ATP + CoA → Adrenoyl Coenzyme A + AMP + Diphosphate | endoplasmic_reticulum | - | Acsl4 or Acsbg1 or Acsl3 or Acsbg2 or Slc27a2 or Acsl1 or Acsl6 or Acsl5 | -
Long-Chain-Fatty-Acid Coenzyme A Ligase | ATP + CoA + 9Z,12Z,15Z,18Z-Tetracosatetraenoic Acid → AMP + Diphosphate + (9Z,12Z,15Z,18Z)-Tetracosatetraenoyl Coenzyme A | endoplasmic_reticulum | - | Acsl4 or Acsbg1 or Acsl3 or Acsbg2 or Slc27a2 or Acsl1 or Acsl6 or Acsl5 | -
Long-Chain-Fatty-Acid Coenzyme A Ligase | ATP + CoA + (4Z,7Z,10Z,13Z,16Z)-Docosa-4,7,10,13,16-Pentaenoic Acid → AMP + (4Z,7Z,10Z,13Z,16Z)-Docosapentaenoyl Coenzyme A + Diphosphate | endoplasmic_reticulum | - | Acsl4 or Acsbg1 or Acsl3 or Acsbg2 or Slc27a2 or Acsl1 or Acsl6 or Acsl5 | -
Long-Chain-Fatty-Acid Coenzyme A Ligase | 11Z,14Z-Eicosadienoic Acid + ATP + CoA → (11Z,14Z)-Icosadienoyl Coenzyme A + AMP + Diphosphate | endoplasmic_reticulum | - | Acsl4 or Acsbg1 or Acsl3 or Acsbg2 or Slc27a2 or Acsl1 or Acsl6 or Acsl5 | -
Long-Chain-Fatty-Acid Coenzyme A Ligase | 13Z,16Z-Docosadienoic Acid + ATP + CoA → 13Z,16Z-Docosadienoyl Coenzyme A + AMP + Diphosphate | endoplasmic_reticulum | - | Acsl4 or Acsbg1 or Acsl3 or Acsbg2 or Slc27a2 or Acsl1 or Acsl6 or Acsl5 | -
2, 4-Dienoyl Coenzyme A Reductase (NADPH) | 2-Trans-Cis,Cis,Cis,Cis-4,8,11,14-Eicosapentaenoyl Coenzyme A + H+ + NADPH → Trans-3-Cis-8,11,14-Eicosatetraenoyl Coenzyme A + NADP+ | mitochondrion | - | Decr1 or Decr2 | -
Dodecenoyl Coenzyme A Isomerase | Trans-3-Cis-8,11,14-Eicosatetraenoyl Coenzyme A → Trans-2-Cis,Cis,Cis-8,11,14-Eicosatetraenoyl Coenzyme A | mitochondrion | - | Ech1 or Eci1 or Eci2 | -
Enoyl Coenzyme A Hydratase | Trans-2-Cis,Cis,Cis-8,11,14-Eicosatetraenoyl Coenzyme A + H2O → 3(S)-Hydroxy-Dihomo-Gama-Linolenoyl Coenzyme A | mitochondrion | - | Hadha or Echs1 | -
3-Hydroxyacyl Coenzyme A Dehydrogenase | 3(S)-Hydroxy-Dihomo-Gama-Linolenoyl Coenzyme A + NAD+ → 3-Oxo-Dihomo-Gama-Linolenoyl Coenzyme A + H+ + NADH | mitochondrion | - | Hsd17b10 or Hadha or Hadh | -
Acetyl Coenzyme A C-Acyltransferase | 3-Oxo-Dihomo-Gama-Linolenoyl Coenzyme A + CoA → Acetyl Coenzyme A + Gamma-Linolenoyl Coenzyme A | mitochondrion | - | Hadha or Hadhb or Acaa2 | -
Acetyl Coenzyme A C-Acyltransferase | 4Z,7Z,10Z-Hexadecatrienoyl Coenzyme A + Acetyl Coenzyme A ⇌ 3-Oxo-6Z,9Z,12Z-Octadecatrienoyl Coenzyme A + CoA | mitochondrion | - | Hadha or Hadhb or Acaa2 | -
3-Hydroxyacyl Coenzyme A Dehydrogenase | 3(S)-Hydroxy-6Z,9Z,12Z-Octadecatrienoyl Coenzyme A + NAD+ ⇌ 3-Oxo-6Z,9Z,12Z-Octadecatrienoyl Coenzyme A + H+ + NADH | mitochondrion | - | Hsd17b10 or Hadha or Hadh | -
Medium-Chain Acyl Coenzyme A Dehydrogenase | FAD + Gamma-Linolenoyl Coenzyme A → 2E,6Z,9Z,12Z-Octadecatetraenoyl Coenzyme A + FADH2 | mitochondrion | - | Acadvl or Acadl or Acadm or Acad9 | -
Enoyl Coenzyme A Hydratase | 2E,6Z,9Z,12Z-Octadecatetraenoyl Coenzyme A + H2O → 3(S)-Hydroxy-6Z,9Z,12Z-Octadecatrienoyl Coenzyme A | mitochondrion | - | Hadha or Echs1 | -
Medium-Chain Acyl Coenzyme A Dehydrogenase | Dihomo-Gamma-Linolenyl Coenzyme A + FAD → Trans-2-Cis,Cis,Cis-8,11,14-Eicosatetraenoyl Coenzyme A + FADH2 | mitochondrion | - | Acadvl or Acadl or Acadm or Acad9 | -
Medium-Chain Acyl Coenzyme A Dehydrogenase | 4Z,7Z,10Z-Hexadecatrienoyl Coenzyme A + Oxygen → 2E,4Z,7Z,10Z-Hexadecatetraenoyl Coenzyme A + Hydrogen Peroxide | mitochondrion | - | Acadvl or Acadl or Acadm or Acad9 | -
2, 4-Dienoyl Coenzyme A Reductase (NADPH) | 2E,4Z,7Z,10Z-Hexadecatetraenoyl Coenzyme A + H+ + NADPH ⇌ 3Z,7Z,10Z-Hexadecatrienoyl Coenzyme A + NADP+ | mitochondrion | - | Decr1 or Decr2 | -
Long-Chain-Fatty-Acid Coenzyme A Ligase | ATP + CoA + Octadecanoate (N-C18:0) → AMP + Diphosphate + Stearoyl Coenzyme A (N-C18:0 Coenzyme A) | endoplasmic_reticulum | - | Acsl4 or Acsbg1 or Acot2 or Acsl3 or Acsbg2 or Slc27a2 or Acsl1 or Acsl6 or Acot4 or Acsl5 | -

Subsystem: Fatty acid synthesis